One subsystem of AGORA 1.03 Leminorella grimontii ATCC 33999 = DSM 5078, a genome-scale metabolic model of Leminorella grimontii ATCC 33999 = DSM 5078: 11 reactions and 9 genes.

- Acetyl-CoA + Butanoyl-CoA <=> 3-Oxohexanoyl-CoA + CoA in the cytosol. acetyl-CoA C-acyltransferase (butanoyl-CoA) (r) (EC 2.3.1.16, 2.3.1.9), encoded by (g.206563.CDS.3498 or g.206563.CDS.3774 or g.206563.CDS.3581 or g.206563.CDS.3434) or (g.206563.CDS.3498 or g.206563.CDS.3774 or g.206563.CDS.3153 or g.206563.CDS.3434 or g.206563.CDS.3581).
- Acetyl-CoA + Hexanoyl-CoA (n-C6:0CoA) <=> 3-Oxooctanoyl-CoA + CoA in the cytosol. acetyl-CoA C-acyltransferase (hexanoyl-CoA) (r) (EC 2.3.1.9), encoded by g.206563.CDS.3498 or g.206563.CDS.3774 or g.206563.CDS.3434 or g.206563.CDS.3581.
- Acetyl-CoA + Octanoyl-CoA (n-C8:0CoA) <=> 3-Oxodecanoyl-CoA + CoA in the cytosol. acetyl-CoA C-acyltransferase (octanoyl-CoA) (r) (EC 2.3.1.16, 2.3.1.9), encoded by g.206563.CDS.3498 or g.206563.CDS.3581 or g.206563.CDS.3434 or g.206563.CDS.3774.
- Acetyl-CoA + Decanoyl-CoA (n-C10:0CoA) <=> 3-Oxododecanoyl-CoA + CoA in the cytosol. acetyl-CoA C-acyltransferase (decanoyl-CoA) (r) (EC 2.3.1.9), encoded by g.206563.CDS.3774 or g.206563.CDS.3434 or g.206563.CDS.3581 or g.206563.CDS.3498.
- Acetyl-CoA + Dodecanoyl-CoA (n-C12:0CoA) <=> 3-Oxotetradecanoyl-CoA + CoA in the cytosol. acetyl-CoA C-acyltransferase (dodecanoyl-CoA) (r) (EC 2.3.1.16, 2.3.1.9), encoded by g.206563.CDS.3498 or g.206563.CDS.3581 or g.206563.CDS.3434 or g.206563.CDS.3774.
- Acetyl-CoA + Tetradecanoyl-CoA (n-C14:0CoA) <=> 3-oxopalmitoyl-CoA(4-) + CoA in the cytosol. acetyl-CoA C-acyltransferase (tetradecanoyl-CoA) (r) (EC 2.3.1.155, 2.3.1.16, 2.3.1.9), encoded by g.206563.CDS.3498 or g.206563.CDS.3774 or g.206563.CDS.3581 or g.206563.CDS.3434.
- acyl carrier protein + Acetyl-CoA <=> Acetyl-ACP + CoA in the cytosol. Acetyl Coenzyme A Acp Transacylase (EC 2.3.1.-, 2.3.1.179, 2.3.1.180), encoded by g.206563.CDS.196 and g.206563.CDS.549.
- gamma-butyrobetainyl-CoA + NAD+ <=> crotonobetainyl-CoA + H+ + NADH in the cytosol. Butyrobetainyl-CoA conversion to crotonobetainyl-CoA, no gene assigned.
- L-Carnitine + crotonobetainyl-CoA <=> L-Carnitinyl-CoA + crotonobetaine in the cytosol. crotonobetainyl-CoA: carnitine CoA transferase (EC 2.8.3.21), encoded by g.206563.CDS.2418.
- gamma-butyrobetainyl-CoA + L-Carnitine <=> L-Carnitinyl-CoA + gamma-butyrobetaine in the cytosol. gamma-butyrobetainyl-CoA: carnitine CoA transferase (EC 2.8.3.21), no gene assigned.
- acyl carrier protein + Malonyl-CoA <=> CoA + Malonyl-[acyl-carrier protein] in the cytosol. Malonyl Coenzyme A-Acp Transacylase (EC 2.3.1.-, 2.3.1.0, 2.3.1.39), encoded by g.206563.CDS.932.

Genes: g.206563.CDS.3498, g.206563.CDS.3774, g.206563.CDS.3581, g.206563.CDS.3434, g.206563.CDS.3153, g.206563.CDS.196, g.206563.CDS.549, g.206563.CDS.2418, g.206563.CDS.932

Subsystem: Fatty acid oxidation